Pathway: Metabolic pathways - Pseudomonas monteilii SB3078 (part 2 of 9)
KEGG pathway pmon01100
Organism: Pseudomonas monteilii SB3078 (Prokaryotes > Bacteria > other Gammaproteobacteria > Pseudomonas)
Derived from the reference map by orthology, which does not show that the pathway is active here.

Heme biosynthesis, plants and bacteria, glutamate => heme (module M00121, complete in this genome)
9) Protoporphyrinogen IX <=> Protoporphyrin. Protoporphyrinogen IX + 3 Acceptor <=> Protoporphyrin + 3 Reduced acceptor (R12605, EC 1.3.99.-). Catalysed by protoporphyrinogen IX oxidase: X969_00530.
10) Protoporphyrin <=> Heme. Protoporphyrin + Fe2+ <=> Heme + 2 H+ (R00310, EC 4.98.1.1). Catalysed by protoporphyrin/coproporphyrin ferrochelatase: X969_02235.

Lysine degradation, bacteria, L-lysine => glutarate => succinate/acetyl-CoA (module M00957, complete in this genome)
1) L-Lysine <=> 5-Aminopentanamide. L-Lysine + Oxygen <=> 5-Aminopentanamide + CO2 + H2O (R00449, EC 1.13.12.2). Catalysed by lysine 2-monooxygenase: X969_00210.
2) 5-Aminopentanamide <=> 5-Aminopentanoate. 5-Aminopentanamide + H2O <=> 5-Aminopentanoate + Ammonia (R02273, EC 3.5.1.30). Catalysed by 5-aminopentanamidase: X969_00205.
3) 5-Aminopentanoate <=> 5-Oxopentanoate. 5-Aminopentanoate + 2-Oxoglutarate <=> 5-Oxopentanoate + L-Glutamate (R02274, EC 2.6.1.48). Catalysed by 5-aminovalerate/4-aminobutyrate aminotransferase: X969_27245.
4) 5-Oxopentanoate <=> Glutarate. 5-Oxopentanoate + NAD+ + H2O <=> Glutarate + NADH + H+ (R02401, EC 1.2.1.20). Catalysed by succinate-semialdehyde dehydrogenase / glutarate-semialdehyde dehydrogenase: gabD (X969_27240).
5) Glutarate + 2-Oxoglutarate <=> (S)-2-Hydroxyglutarate + Succinate. Glutarate + 2-Oxoglutarate + Oxygen <=> (S)-2-Hydroxyglutarate + Succinate + CO2 (R12216, EC 1.14.11.64). Catalysed by glutarate dioxygenase: X969_14385.
6) (S)-2-Hydroxyglutarate <=> 2-Oxoglutarate. (S)-2-Hydroxyglutarate + Quinone <=> 2-Oxoglutarate + Hydroquinone (R12217, EC 1.1.5.13). Catalysed by (S)-2-hydroxyglutarate dehydrogenase: X969_14380.
7) From the product of step 4: Glutarate <=> Glutaryl-CoA. Glutarate + Succinyl-CoA <=> Glutaryl-CoA + Succinate (R13035, EC 2.8.3.-). Catalysed by glutaryl-CoA transferase: X969_26860.
8) Glutaryl-CoA <=> Crotonoyl-CoA. Glutaryl-CoA + Electron-transferring flavoprotein <=> Crotonoyl-CoA + Reduced electron-transferring flavoprotein + CO2 (R02488, EC 1.3.8.6). Catalysed by glutaryl-CoA dehydrogenase: X969_26855.
9) Crotonoyl-CoA <=> (S)-3-Hydroxybutanoyl-CoA. Reaction R03026 (X969_06980, X969_12770, fadB), as in step 26 of module M00087.
10) (S)-3-Hydroxybutanoyl-CoA <=> Acetoacetyl-CoA. Reaction R01975 (fadB), as in step 27 of module M00087.
11) Acetoacetyl-CoA <=> Acetyl-CoA. Reaction R00238 (X969_01340, X969_06970, X969_15520, X969_22000, fadA), as in step 28 of module M00087.

Histidine biosynthesis, PRPP => histidine (module M00026, complete in this genome)
1) 5-Phospho-alpha-D-ribose 1-diphosphate <=> 1-(5-Phospho-D-ribosyl)-ATP. 1-(5-Phospho-D-ribosyl)-ATP + Diphosphate <=> ATP + 5-Phospho-alpha-D-ribose 1-diphosphate (R01071, EC 2.4.2.17). Catalysed by ATP phosphoribosyltransferase: hisG (X969_03205); ATP phosphoribosyltransferase regulatory subunit: hisZ (X969_23375).
2) 1-(5-Phospho-D-ribosyl)-ATP <=> Phosphoribosyl-AMP. 1-(5-Phospho-D-ribosyl)-ATP + H2O <=> Phosphoribosyl-AMP + Diphosphate (R04035, EC 3.6.1.31). Catalysed by phosphoribosyl-ATP pyrophosphohydrolase: X969_23995.
3) Phosphoribosyl-AMP <=> 5-(5-Phospho-D-ribosylaminoformimino)-1-(5-phosphoribosyl)-imidazole-4-carboxamide. Phosphoribosyl-AMP + H2O <=> 5-(5-Phospho-D-ribosylaminoformimino)-1-(5-phosphoribosyl)-imidazole-4-carboxamide (R04037, EC 3.5.4.19). Catalysed by phosphoribosyl-AMP cyclohydrolase: hisI (X969_23990).
4) 5-(5-Phospho-D-ribosylaminoformimino)-1-(5-phosphoribosyl)-imidazole-4-carboxamide <=> N-(5'-Phospho-D-1'-ribulosylformimino)-5-amino-1-(5''-phospho-D-ribosyl)-4-imidazolecarboxamide (R04640, EC 5.3.1.16). Catalysed by phosphoribosylformimino-5-aminoimidazole carboxamide ribotide isomerase: X969_27650.
5) N-(5'-Phospho-D-1'-ribulosylformimino)-5-amino-1-(5''-phospho-D-ribosyl)-4-imidazolecarboxamide <=> D-erythro-1-(Imidazol-4-yl)glycerol 3-phosphate. N-(5'-Phospho-D-1'-ribulosylformimino)-5-amino-1-(5''-phospho-D-ribosyl)-4-imidazolecarboxamide + L-Glutamine <=> D-erythro-1-(Imidazol-4-yl)glycerol 3-phosphate + 1-(5'-Phosphoribosyl)-5-amino-4-imidazolecarboxamide + L-Glutamate (R04558, EC 4.3.2.10). Catalysed by imidazole glycerol-phosphate synthase subunit HisF: X969_27655; imidazole glycerol-phosphate synthase subunit HisH: hisH (X969_27640).
6) D-erythro-1-(Imidazol-4-yl)glycerol 3-phosphate <=> 3-(Imidazol-4-yl)-2-oxopropyl phosphate. D-erythro-1-(Imidazol-4-yl)glycerol 3-phosphate <=> 3-(Imidazol-4-yl)-2-oxopropyl phosphate + H2O (R03457, EC 4.2.1.19). Catalysed by imidazoleglycerol-phosphate dehydratase: hisB (X969_27635).
7) 3-(Imidazol-4-yl)-2-oxopropyl phosphate <=> L-Histidinol phosphate. L-Histidinol phosphate + 2-Oxoglutarate <=> 3-(Imidazol-4-yl)-2-oxopropyl phosphate + L-Glutamate (R03243, EC 2.6.1.9). Catalysed by histidinol-phosphate aminotransferase: X969_03215.
8) L-Histidinol phosphate <=> L-Histidinol. L-Histidinol phosphate + H2O <=> L-Histidinol + Orthophosphate (R03013, EC 3.1.3.15). Catalysed by histidinol-phosphatase: X969_13195.
9) L-Histidinol <=> L-Histidinal. L-Histidinol + NAD+ <=> L-Histidinal + NADH + H+ (R03012, EC 1.1.1.23). Catalysed by histidinol dehydrogenase: X969_03210.
10) L-Histidinal <=> L-Histidine. L-Histidinal + H2O + NAD+ <=> L-Histidine + NADH + H+ (R01163, EC 1.1.1.23). Catalysed by histidinol dehydrogenase: X969_03210.

Lysine biosynthesis, succinyl-DAP pathway, aspartate => lysine (module M00016, complete in this genome)
1) L-Aspartate <=> 4-Phospho-L-aspartate. ATP + L-Aspartate <=> ADP + 4-Phospho-L-aspartate (R00480, EC 2.7.2.4). Catalysed by aspartate kinase: X969_18375.
2) 4-Phospho-L-aspartate <=> L-Aspartate 4-semialdehyde. L-Aspartate 4-semialdehyde + Orthophosphate + NADP+ <=> 4-Phospho-L-aspartate + NADPH + H+ (R02291, EC 1.2.1.11). Catalysed by aspartate-semialdehyde dehydrogenase: X969_05895.
3) L-Aspartate 4-semialdehyde <=> (2S,4S)-4-Hydroxy-2,3,4,5-tetrahydrodipicolinate. L-Aspartate 4-semialdehyde + Pyruvate <=> (2S,4S)-4-Hydroxy-2,3,4,5-tetrahydrodipicolinate + H2O (R10147, EC 4.3.3.7). Catalysed by 4-hydroxy-tetrahydrodipicolinate synthase: X969_06190, X969_09195, X969_19445.
4) (2S,4S)-4-Hydroxy-2,3,4,5-tetrahydrodipicolinate <=> 2,3,4,5-Tetrahydrodipicolinate. 2,3,4,5-Tetrahydrodipicolinate + NAD+ + H2O <=> (2S,4S)-4-Hydroxy-2,3,4,5-tetrahydrodipicolinate + NADH + H+ (R04198, EC 1.17.1.8). Catalysed by 4-hydroxy-tetrahydrodipicolinate reductase: X969_22560. Alternatively: 2,3,4,5-Tetrahydrodipicolinate + NADP+ + H2O <=> (2S,4S)-4-Hydroxy-2,3,4,5-tetrahydrodipicolinate + NADPH + H+ (R04199, EC 1.17.1.8). Catalysed by 4-hydroxy-tetrahydrodipicolinate reductase: X969_22560.
5) 2,3,4,5-Tetrahydrodipicolinate <=> N-Succinyl-2-L-amino-6-oxoheptanedioate. Succinyl-CoA + 2,3,4,5-Tetrahydrodipicolinate + H2O <=> CoA + N-Succinyl-2-L-amino-6-oxoheptanedioate (R04365, EC 2.3.1.117). Catalysed by 2,3,4,5-tetrahydropyridine-2,6-dicarboxylate N-succinyltransferase: X969_04075.
6) N-Succinyl-2-L-amino-6-oxoheptanedioate <=> N-Succinyl-LL-2,6-diaminoheptanedioate. N-Succinyl-LL-2,6-diaminoheptanedioate + 2-Oxoglutarate <=> N-Succinyl-2-L-amino-6-oxoheptanedioate + L-Glutamate (R04475, EC 2.6.1.17). Catalysed by acetylornithine/N-succinyldiaminopimelate aminotransferase: argD (X969_00165); N-succinyldiaminopimelate aminotransferase: X969_04090.
7) N-Succinyl-LL-2,6-diaminoheptanedioate <=> LL-2,6-Diaminoheptanedioate. N-Succinyl-LL-2,6-diaminoheptanedioate + H2O <=> Succinate + LL-2,6-Diaminoheptanedioate (R02734, EC 3.5.1.18). Catalysed by succinyl-diaminopimelate desuccinylase: X969_04050.
8) LL-2,6-Diaminoheptanedioate <=> meso-2,6-Diaminoheptanedioate (R02735, EC 5.1.1.7). Catalysed by diaminopimelate epimerase: dapF (X969_25110).
9) meso-2,6-Diaminoheptanedioate <=> L-Lysine. meso-2,6-Diaminoheptanedioate <=> L-Lysine + CO2 (R00451, EC 4.1.1.20). Catalysed by diaminopimelate decarboxylase: X969_06255, X969_25105.

Cobalamin biosynthesis, cobyrinate a,c-diamide => cobalamin (module M00122, complete in this genome)
1) Cob(II)yrinate a,c diamide <=> Adenosyl cobyrinate a,c diamide. 2 ATP + 2 Cob(II)yrinate a,c diamide + [Reduced NADPH---hemoprotein reductase] <=> 2 Triphosphate + 2 Adenosyl cobyrinate a,c diamide + [Oxidized NADPH---hemoprotein reductase] (R12184, EC 2.5.1.17). Catalysed by cob(I)alamin adenosyltransferase: X969_21385; cob(I)alamin adenosyltransferase: X969_04490.
2) Adenosyl cobyrinate a,c diamide <=> Adenosyl cobyrinate hexaamide. Adenosyl cobyrinate a,c diamide + 4 L-Glutamine + 4 ATP + 4 H2O <=> Adenosyl cobyrinate hexaamide + 4 L-Glutamate + 4 Orthophosphate + 4 ADP (R05225, EC 6.3.5.10). Catalysed by adenosylcobyric acid synthase: X969_04515.
3) Adenosyl cobyrinate hexaamide <=> Adenosyl cobinamide. ATP + Adenosyl cobyrinate hexaamide + (R)-1-Aminopropan-2-ol <=> ADP + Orthophosphate + Adenosyl cobinamide (R07302, EC 6.3.1.10). Catalysed by cobalamin biosynthesis protein CobC: X969_04510; adenosylcobinamide-phosphate synthase: X969_04505.
4) Adenosyl cobinamide <=> Adenosyl cobinamide phosphate. Adenosyl cobinamide + ATP <=> Adenosyl cobinamide phosphate + ADP (R05221, EC 2.7.1.156). Catalysed by adenosylcobinamide kinase / adenosylcobinamide-phosphate guanylyltransferase: X969_04520. Alternatively: Adenosyl cobinamide + GTP <=> Adenosyl cobinamide phosphate + GDP (R06558, EC 2.7.1.156). Catalysed by adenosylcobinamide kinase / adenosylcobinamide-phosphate guanylyltransferase: X969_04520.
Alternative to steps 3-4: Adenosyl cobyrinate hexaamide <=> Adenosyl cobinamide phosphate. Adenosyl cobyrinate hexaamide + D-1-Aminopropan-2-ol O-phosphate + ATP <=> Adenosyl cobinamide phosphate + ADP + Orthophosphate (R06529, EC 6.3.1.10). Catalysed by cobalamin biosynthesis protein CobC: X969_04510; adenosylcobinamide-phosphate synthase: X969_04505.
5) Adenosyl cobinamide phosphate <=> Adenosine-GDP-cobinamide. Adenosyl cobinamide phosphate + GTP <=> Adenosine-GDP-cobinamide + Diphosphate (R05222, EC 2.7.7.62). Catalysed by adenosylcobinamide kinase / adenosylcobinamide-phosphate guanylyltransferase: X969_04520.
6) New starting compound: Dimethylbenzimidazole <=> N1-(5-Phospho-alpha-D-ribosyl)-5,6-dimethylbenzimidazole. Nicotinate D-ribonucleotide + Dimethylbenzimidazole <=> Nicotinate + N1-(5-Phospho-alpha-D-ribosyl)-5,6-dimethylbenzimidazole + H+ (R04148, EC 2.4.2.21). Catalysed by nicotinate-nucleotide--dimethylbenzimidazole phosphoribosyltransferase: X969_04525.
7) N1-(5-Phospho-alpha-D-ribosyl)-5,6-dimethylbenzimidazole <=> alpha-Ribazole. N1-(5-Phospho-alpha-D-ribosyl)-5,6-dimethylbenzimidazole + H2O <=> alpha-Ribazole + Orthophosphate (R04594, EC 3.1.3.73). Catalysed by alpha-ribazole phosphatase: X969_04530.
8) Adenosine-GDP-cobinamide + alpha-Ribazole <=> Cobamide coenzyme. Cobamide coenzyme + GMP <=> Adenosine-GDP-cobinamide + alpha-Ribazole (R05223, EC 2.7.8.26). Catalysed by adenosylcobinamide-GDP ribazoletransferase: X969_04535.

Methylcitrate cycle (module M00982, complete in this genome)
1) Oxaloacetate + Propanoyl-CoA <=> 2-Methylcitrate. 2-Methylcitrate + CoA <=> Propanoyl-CoA + Oxaloacetate + H2O (R00931, EC 2.3.3.5). Catalysed by 2-methylcitrate synthase: X969_07545.
2) 2-Methylcitrate <=> 2-Methyl-trans-aconitate. 2-Methylcitrate <=> 2-Methyl-trans-aconitate + H2O (R11263, EC 4.2.1.117). Catalysed by 2-methylcitrate dehydratase (2-methyl-trans-aconitate forming): X969_07550.
3) 2-Methyl-trans-aconitate <=> (Z)-But-2-ene-1,2,3-tricarboxylate (R11264, EC 5.3.3.-). Catalysed by 2-methylaconitate isomerase: X969_07555.
Alternative to steps 2-3: 2-Methylcitrate <=> (Z)-But-2-ene-1,2,3-tricarboxylate. 2-Methylcitrate <=> (Z)-But-2-ene-1,2,3-tricarboxylate + H2O (R04424, EC 4.2.1.79). Catalysed by 2-methylcitrate dehydratase: prpD (X969_07560).
4) (Z)-But-2-ene-1,2,3-tricarboxylate <=> (2S,3R)-3-Hydroxybutane-1,2,3-tricarboxylate. (2S,3R)-3-Hydroxybutane-1,2,3-tricarboxylate <=> (Z)-But-2-ene-1,2,3-tricarboxylate + H2O (R04425, EC 4.2.1.99). Catalysed by aconitate hydratase 2 / 2-methylisocitrate dehydratase: X969_07565; aconitate hydratase A / 2-methylisocitrate dehydratase: X969_06440.
5) (2S,3R)-3-Hydroxybutane-1,2,3-tricarboxylate <=> Succinate. (2S,3R)-3-Hydroxybutane-1,2,3-tricarboxylate <=> Pyruvate + Succinate (R00409, EC 4.1.3.30). Catalysed by isocitrate/methylisocitrate lyase: X969_16790; methylisocitrate lyase: prpB (X969_07540).
6) Succinate <=> Fumarate. Reaction R02164 (sdhA, sdhB, X969_17185, X969_17180), as in step 8 of module M00009.
7) Fumarate <=> (S)-Malate. Reaction R01082 (X969_21145, X969_03110, fumC), as in step 9 of module M00009.
8) (S)-Malate <=> Oxaloacetate. Reaction R00342 (X969_01685), as in step 10 of module M00009. Alternatively: Reaction R00361 (X969_02270, X969_06480, X969_07415, X969_14330, X969_19395), as in step 10 of module M00009.

Riboflavin biosynthesis, plants and bacteria, GTP => riboflavin/FMN/FAD (module M00125, complete in this genome)
1) GTP <=> 2,5-Diamino-6-(5-phospho-D-ribosylamino)pyrimidin-4(3H)-one. GTP + 4 H2O <=> Formate + 2,5-Diamino-6-(5-phospho-D-ribosylamino)pyrimidin-4(3H)-one + 2 Orthophosphate (R00425, EC 3.5.4.25). Catalysed by GTP cyclohydrolase II: X969_01040; 3,4-dihydroxy 2-butanone 4-phosphate synthase / GTP cyclohydrolase II: X969_01010, X969_15775.
2) 2,5-Diamino-6-(5-phospho-D-ribosylamino)pyrimidin-4(3H)-one <=> 5-Amino-6-(5'-phosphoribosylamino)uracil. 2,5-Diamino-6-(5-phospho-D-ribosylamino)pyrimidin-4(3H)-one + H2O <=> 5-Amino-6-(5'-phosphoribosylamino)uracil + Ammonia (R03459, EC 3.5.4.26). Catalysed by diaminohydroxyphosphoribosylaminopyrimidine deaminase / 5-amino-6-(5-phosphoribosylamino)uracil reductase: ribD (X969_01000).
3) 5-Amino-6-(5'-phosphoribosylamino)uracil <=> 5-Amino-6-(5'-phospho-D-ribitylamino)uracil. 5-Amino-6-(5'-phospho-D-ribitylamino)uracil + NADP+ <=> 5-Amino-6-(5'-phosphoribosylamino)uracil + NADPH + H+ (R03458, EC 1.1.1.193). Catalysed by diaminohydroxyphosphoribosylaminopyrimidine deaminase / 5-amino-6-(5-phosphoribosylamino)uracil reductase: ribD.
4) 5-Amino-6-(5'-phospho-D-ribitylamino)uracil <=> 5-Amino-6-(1-D-ribitylamino)uracil. 5-Amino-6-(5'-phospho-D-ribitylamino)uracil + H2O <=> 5-Amino-6-(1-D-ribitylamino)uracil + Orthophosphate (R07280, EC 3.1.3.104). Catalysed by FMN hydrolase / 5-amino-6-(5-phospho-D-ribitylamino)uracil phosphatase: X969_25125.
5) New starting compound: D-Ribulose 5-phosphate <=> L-3,4-Dihydroxybutan-2-one 4-phosphate. D-Ribulose 5-phosphate <=> L-3,4-Dihydroxybutan-2-one 4-phosphate + Formate (R07281, EC 4.1.99.12). Catalysed by 3,4-dihydroxy 2-butanone 4-phosphate synthase: X969_01070; 3,4-dihydroxy 2-butanone 4-phosphate synthase / GTP cyclohydrolase II: X969_01010, X969_15775.
6) 5-Amino-6-(1-D-ribitylamino)uracil + L-3,4-Dihydroxybutan-2-one 4-phosphate <=> 6,7-Dimethyl-8-(D-ribityl)lumazine. 5-Amino-6-(1-D-ribitylamino)uracil + L-3,4-Dihydroxybutan-2-one 4-phosphate <=> 6,7-Dimethyl-8-(D-ribityl)lumazine + 2 H2O + Orthophosphate (R04457, EC 2.5.1.78). Catalysed by 6,7-dimethyl-8-ribityllumazine synthase: ribH (X969_01015).
7) 6,7-Dimethyl-8-(D-ribityl)lumazine <=> Riboflavin. 2 6,7-Dimethyl-8-(D-ribityl)lumazine <=> Riboflavin + 5-Amino-6-(1-D-ribitylamino)uracil (R00066, EC 2.5.1.9). Catalysed by riboflavin synthase: X969_01005, X969_14350.
8) Riboflavin <=> FMN. ATP + Riboflavin <=> ADP + FMN (R00549, EC 2.7.1.26). Catalysed by riboflavin kinase / FMN adenylyltransferase: X969_01460.
9) FMN <=> FAD. ATP + FMN <=> Diphosphate + FAD (R00161, EC 2.7.7.2). Catalysed by riboflavin kinase / FMN adenylyltransferase: X969_01460.

Leucine degradation, leucine => acetoacetate + acetyl-CoA (module M00036, complete in this genome)
1) L-Leucine <=> 4-Methyl-2-oxopentanoate. L-Leucine + 2-Oxoglutarate <=> 4-Methyl-2-oxopentanoate + L-Glutamate (R01090, EC 2.6.1.42). Catalysed by branched-chain amino acid aminotransferase: X969_11920.
2) 4-Methyl-2-oxopentanoate + Enzyme N6-(lipoyl)lysine => [Dihydrolipoyllysine-residue (2-methylpropanoyl)transferase] S-(3-methylbutanoyl)dihydrolipoyllysine. 4-Methyl-2-oxopentanoate + Thiamin diphosphate <=> 3-Methyl-1-hydroxybutyl-ThPP + CO2 (R07601, EC 1.2.4.4). Catalysed by 2-oxoisovalerate dehydrogenase E1 component subunit alpha: X969_18285; 2-oxoisovalerate dehydrogenase E1 component subunit beta: X969_18290. Then: 3-Methyl-1-hydroxybutyl-ThPP + Enzyme N6-(lipoyl)lysine <=> [Dihydrolipoyllysine-residue (2-methylpropanoyl)transferase] S-(3-methylbutanoyl)dihydrolipoyllysine + Thiamin diphosphate (R07602, EC 1.2.4.4). Catalysed by 2-oxoisovalerate dehydrogenase E1 component subunit alpha: X969_18285; 2-oxoisovalerate dehydrogenase E1 component subunit beta: X969_18290.
3) [Dihydrolipoyllysine-residue (2-methylpropanoyl)transferase] S-(3-methylbutanoyl)dihydrolipoyllysine <=> 3-Methylbutanoyl-CoA + Enzyme N6-(dihydrolipoyl)lysine. 3-Methylbutanoyl-CoA + Enzyme N6-(dihydrolipoyl)lysine <=> CoA + [Dihydrolipoyllysine-residue (2-methylpropanoyl)transferase] S-(3-methylbutanoyl)dihydrolipoyllysine (R04097, EC 2.3.1.168). Catalysed by 2-oxoisovalerate dehydrogenase E2 component (dihydrolipoyl transacylase): X969_18295.
4) Enzyme N6-(dihydrolipoyl)lysine <=> Enzyme N6-(lipoyl)lysine. Reaction R07618 (X969_17155, X969_18300, X969_25785), as in step 6 of module M00009.
5) From the product of step 3: 3-Methylbutanoyl-CoA <=> 3-Methylcrotonyl-CoA. 3-Methylbutanoyl-CoA + FAD <=> 3-Methylcrotonyl-CoA + FADH2 (R04095, EC 1.3.8.4, 1.3.8.7). Catalysed by acyl-CoA dehydrogenase: X969_15355, X969_15810; isovaleryl-CoA dehydrogenase: X969_16540.
6) 3-Methylcrotonyl-CoA <=> 3-Methylglutaconyl-CoA. ATP + 3-Methylcrotonyl-CoA + HCO3- <=> ADP + Orthophosphate + 3-Methylglutaconyl-CoA (R04138, EC 6.4.1.4). Catalysed by 3-methylcrotonyl-CoA carboxylase alpha subunit: X969_16555; 3-methylcrotonyl-CoA carboxylase beta subunit: X969_16545.
7) 3-Methylglutaconyl-CoA <=> (S)-3-Hydroxy-3-methylglutaryl-CoA. (S)-3-Hydroxy-3-methylglutaryl-CoA <=> 3-Methylglutaconyl-CoA + H2O (R02085, EC 4.2.1.18). Catalysed by methylglutaconyl-CoA hydratase: X969_16550.
8) (S)-3-Hydroxy-3-methylglutaryl-CoA <=> Acetoacetate. (S)-3-Hydroxy-3-methylglutaryl-CoA <=> Acetyl-CoA + Acetoacetate (R01360, EC 4.1.3.4). Catalysed by hydroxymethylglutaryl-CoA lyase: X969_14535.

Ubiquinone biosynthesis, prokaryotes, chorismate (+ polyprenyl-PP) => ubiquinol (module M00117, complete in this genome)
1) Chorismate <=> 4-Hydroxybenzoate. 4-Hydroxybenzoate + Pyruvate <=> Chorismate (R01302, EC 4.1.3.40). Catalysed by chorismate lyase: X969_25530.
2) 4-Hydroxybenzoate + all-trans-Polyprenyl diphosphate <=> 4-Hydroxy-3-polyprenylbenzoate. all-trans-Polyprenyl diphosphate + 4-Hydroxybenzoate <=> 4-Hydroxy-3-polyprenylbenzoate + Diphosphate (R05000, EC 2.5.1.39). Catalysed by 4-hydroxybenzoate polyprenyltransferase: ubiA (X969_25535).
3) 4-Hydroxy-3-polyprenylbenzoate <=> 2-Polyprenylphenol. 2-Polyprenylphenol + CO2 <=> 4-Hydroxy-3-polyprenylbenzoate (R04985, EC 4.1.1.98). Catalysed by 4-hydroxy-3-polyprenylbenzoate decarboxylase: X969_25035; flavin prenyltransferase: X969_01165.
4) 2-Polyprenylphenol <=> 2-Polyprenyl-6-hydroxyphenol. 2-Polyprenylphenol + NADPH + H+ + Oxygen <=> 2-Polyprenyl-6-hydroxyphenol + NADP+ + H2O (R08768, EC 1.14.13.240). Catalysed by 2-polyprenylphenol 6-hydroxylase: X969_24945.
5) 2-Polyprenyl-6-hydroxyphenol <=> 2-Polyprenyl-6-methoxyphenol. 2-Polyprenyl-6-hydroxyphenol + S-Adenosyl-L-methionine <=> 2-Polyprenyl-6-methoxyphenol + S-Adenosyl-L-homocysteine (R08769, EC 2.1.1.222). Catalysed by 2-polyprenyl-6-hydroxyphenyl methylase / 3-demethylubiquinone-9 3-methyltransferase: X969_04955.
6) 2-Polyprenyl-6-methoxyphenol <=> 2-Methoxy-6-all-trans-polyprenyl-1,4-benzoquinol. 2-Polyprenyl-6-methoxyphenol + Oxygen <=> 2-Methoxy-6-all-trans-polyprenyl-1,4-benzoquinol + H2O (R12658, EC 1.14.13.-). Catalysed by 2-octaprenyl-6-methoxyphenol hydroxylase: X969_24955.
7) 2-Methoxy-6-all-trans-polyprenyl-1,4-benzoquinol <=> 5-Methoxy-2-methyl-3-(all-trans-polyprenyl)benzene-1,4-diol. S-Adenosyl-L-methionine + 2-Methoxy-6-all-trans-polyprenyl-1,4-benzoquinol <=> S-Adenosyl-L-homocysteine + 5-Methoxy-2-methyl-3-(all-trans-polyprenyl)benzene-1,4-diol (R09737, EC 2.1.1.201). Catalysed by demethylmenaquinone methyltransferase / 2-methoxy-6-polyprenyl-1,4-benzoquinol methylase: ubiE (X969_23975).
8) 5-Methoxy-2-methyl-3-(all-trans-polyprenyl)benzene-1,4-diol <=> 3-Demethylubiquinol. 5-Methoxy-2-methyl-3-(all-trans-polyprenyl)benzene-1,4-diol + Reduced acceptor + Oxygen <=> 3-Demethylubiquinol + Acceptor + H2O (R12067, EC 1.14.99.60). Catalysed by 3-demethoxyubiquinol 3-hydroxylase: X969_00510.
9) 3-Demethylubiquinol <=> Ubiquinol. S-Adenosyl-L-methionine + 3-Demethylubiquinol <=> S-Adenosyl-L-homocysteine + Ubiquinol (R12657, EC 2.1.1.64). Catalysed by 2-polyprenyl-6-hydroxyphenyl methylase / 3-demethylubiquinone-9 3-methyltransferase: X969_04955.

Lysine degradation, bacteria, L-lysine => D-lysine => succinate (module M00960, complete in this genome)
1) L-Lysine <=> D-Lysine (R00460, EC 5.1.1.10). Catalysed by amino-acid racemase: X969_15340.
2) D-Lysine <=> 6-Amino-2-oxohexanoate (R13034). Catalysed by D-lysine oxidase: X969_14845.
3) 6-Amino-2-oxohexanoate <=> Delta1-Piperideine-2-carboxylate. 6-Amino-2-oxohexanoate <=> Delta1-Piperideine-2-carboxylate + H2O (R04175). Non-enzymatic.
4) Delta1-Piperideine-2-carboxylate <=> L-Pipecolate. L-Pipecolate + NADP+ <=> Delta1-Piperideine-2-carboxylate + NADPH + H+ (R02203, EC 1.5.1.21). Catalysed by delta1-piperideine-2-carboxylate reductase: X969_14820.
5) L-Pipecolate <=> (S)-2,3,4,5-Tetrahydropyridine-2-carboxylate. (S)-2,3,4,5-Tetrahydropyridine-2-carboxylate <=> L-Pipecolate (R08414). Catalysed by L-pipecolate oxidase: X969_25245.
6) (S)-2,3,4,5-Tetrahydropyridine-2-carboxylate <=> L-2-Aminoadipate 6-semialdehyde. Reaction R02317. No gene is listed for this step.
7) L-2-Aminoadipate 6-semialdehyde <=> L-2-Aminoadipate (R13037). Catalysed by L-aminoadipate-semialdehyde dehydrogenase: X969_25250.
8) L-2-Aminoadipate <=> 2-Oxoadipate. L-2-Aminoadipate + 2-Oxoglutarate <=> 2-Oxoadipate + L-Glutamate (R01939, EC 2.6.1.39). Catalysed by 2-aminoadipate transaminase: X969_16760.
9) 2-Oxoadipate <=> (R)-2-Hydroxyglutarate. 2-Oxoadipate + Oxygen <=> (R)-2-Hydroxyglutarate + CO2 (R13011, EC 1.13.11.93). Catalysed by 2-oxoadipate dioxygenase/decarboxylase: X969_25260.
10) (R)-2-Hydroxyglutarate <=> 2-Oxoglutarate (R13036, EC 1.1.-.-). Catalysed by (R)-2-hydroxyglutarate dehydrogenase: X969_18485.
11) 2-Oxoglutarate <=> Succinate. Reaction R12216 (X969_14385), as in step 5 of module M00957.

Deoxyribonucleotide biosynthesis, ADP/GDP/CDP/UDP => dATP/dGTP/dCTP/dUTP (module M00053, complete in this genome)
1) ADP <=> dADP. dADP + Thioredoxin disulfide + H2O <=> Thioredoxin + ADP (R02017, EC 1.17.4.1). Catalysed by ribonucleoside-diphosphate reductase alpha chain: X969_19750; ribonucleoside-diphosphate reductase beta chain: X969_19755.
2) dADP <=> dATP. ATP + dADP <=> ADP + dATP (R01137, EC 2.7.4.6). Catalysed by nucleoside-diphosphate kinase: X969_02820.
3) New starting compound: GDP <=> dGDP. dGDP + Thioredoxin disulfide + H2O <=> GDP + Thioredoxin (R02019, EC 1.17.4.1). Catalysed by ribonucleoside-diphosphate reductase alpha chain: X969_19750; ribonucleoside-diphosphate reductase beta chain: X969_19755.
4) dGDP <=> dGTP. ATP + dGDP <=> ADP + dGTP (R01857, EC 2.7.4.6). Catalysed by nucleoside-diphosphate kinase: X969_02820.
5) New starting compound: CDP <=> dCDP. dCDP + Thioredoxin disulfide + H2O <=> Thioredoxin + CDP (R02024, EC 1.17.4.1). Catalysed by ribonucleoside-diphosphate reductase alpha chain: X969_19750; ribonucleoside-diphosphate reductase beta chain: X969_19755.
6) dCDP <=> dCTP. ATP + dCDP <=> ADP + dCTP (R02326, EC 2.7.4.6). Catalysed by nucleoside-diphosphate kinase: X969_02820.
7) New starting compound: UDP <=> dUDP. dUDP + Thioredoxin disulfide + H2O <=> Thioredoxin + UDP (R02018, EC 1.17.4.1). Catalysed by ribonucleoside-diphosphate reductase alpha chain: X969_19750; ribonucleoside-diphosphate reductase beta chain: X969_19755.
8) dUDP <=> dUTP. ATP + dUDP <=> ADP + dUTP (R02331, EC 2.7.4.6). Catalysed by nucleoside-diphosphate kinase: X969_02820.

Gluconeogenesis, oxaloacetate => fructose-6P (module M00003, complete in this genome)
1) Oxaloacetate <=> Phosphoenolpyruvate. ATP + Oxaloacetate <=> ADP + Phosphoenolpyruvate + CO2 (R00341, EC 4.1.1.49). Catalysed by phosphoenolpyruvate carboxykinase (ATP): X969_27450.
2) Phosphoenolpyruvate <=> 2-Phospho-D-glycerate. 2-Phospho-D-glycerate <=> Phosphoenolpyruvate + H2O (R00658, EC 4.2.1.11). Catalysed by enolase 1/2/3: eno (X969_04205).
3) 2-Phospho-D-glycerate <=> 3-Phospho-D-glycerate (R01518, EC 5.4.2.12). Catalysed by 2,3-bisphosphoglycerate-independent phosphoglycerate mutase: X969_24195.
4) 3-Phospho-D-glycerate <=> 3-Phospho-D-glyceroyl phosphate. ATP + 3-Phospho-D-glycerate <=> ADP + 3-Phospho-D-glyceroyl phosphate (R01512, EC 2.7.2.3). Catalysed by phosphoglycerate kinase: X969_23735.
5) 3-Phospho-D-glyceroyl phosphate <=> D-Glyceraldehyde 3-phosphate. D-Glyceraldehyde 3-phosphate + Orthophosphate + NAD+ <=> 3-Phospho-D-glyceroyl phosphate + NADH + H+ (R01061, EC 1.2.1.12). Catalysed by glyceraldehyde 3-phosphate dehydrogenase (phosphorylating): gapA (X969_03410), X969_06640.
6) D-Glyceraldehyde 3-phosphate <=> Glycerone phosphate (R01015, EC 5.3.1.1). Catalysed by triosephosphate isomerase (TIM): X969_22510.
7) Glycerone phosphate + D-Glyceraldehyde 3-phosphate <=> D-Fructose 1,6-bisphosphate. D-Fructose 1,6-bisphosphate <=> Glycerone phosphate + D-Glyceraldehyde 3-phosphate (R01068, EC 4.1.2.13). Catalysed by fructose-bisphosphate aldolase, class II: X969_23720.
8) D-Fructose 1,6-bisphosphate <=> D-Fructose 6-phosphate. D-Fructose 1,6-bisphosphate + H2O <=> D-Fructose 6-phosphate + Orthophosphate (R00762, EC 3.1.3.11). Catalysed by fructose-1,6-bisphosphatase I: X969_24125.

Benzoate degradation, benzoate => catechol / methylbenzoate => methylcatechol (module M00551, complete in this genome)
1) Benzoate <=> (1R,6S)-1,6-Dihydroxycyclohexa-2,4-diene-1-carboxylate. Benzoate + NADH + H+ + Oxygen <=> (1R,6S)-1,6-Dihydroxycyclohexa-2,4-diene-1-carboxylate + NAD+ (R05621, EC 1.14.12.10). Catalysed by benzoate/toluate 1,2-dioxygenase subunit alpha: X969_13175; benzoate/toluate 1,2-dioxygenase subunit beta: X969_13170; benzoate/toluate 1,2-dioxygenase reductase component: X969_13165.
2) (1R,6S)-1,6-Dihydroxycyclohexa-2,4-diene-1-carboxylate <=> Catechol. (1R,6S)-1,6-Dihydroxycyclohexa-2,4-diene-1-carboxylate + NAD+ <=> Catechol + NADH + CO2 + H+ (R00813, EC 1.3.1.25). Catalysed by dihydroxycyclohexadiene carboxylate dehydrogenase: benD (X969_13160).
3) New starting compound: Toluate <=> cis-1,2-Dihydroxy-4-methylcyclohexa-3,5-diene-1-carboxylate. Toluate + Oxygen + NADH + H+ <=> cis-1,2-Dihydroxy-4-methylcyclohexa-3,5-diene-1-carboxylate + NAD+ (R05290, EC 1.14.12.-). Catalysed by benzoate/toluate 1,2-dioxygenase subunit alpha: X969_13175; benzoate/toluate 1,2-dioxygenase subunit beta: X969_13170; benzoate/toluate 1,2-dioxygenase reductase component: X969_13165.
4) cis-1,2-Dihydroxy-4-methylcyclohexa-3,5-diene-1-carboxylate <=> 4-Methylcatechol. cis-1,2-Dihydroxy-4-methylcyclohexa-3,5-diene-1-carboxylate + NAD+ <=> 4-Methylcatechol + CO2 + NADH + H+ (R05292, EC 1.3.1.67). Catalysed by dihydroxycyclohexadiene carboxylate dehydrogenase: benD.
5) New starting compound: o-Toluate <=> 1,2-Dihydroxy-6-methylcyclohexa-3,5-dienecarboxylate. o-Toluate + Oxygen + NADH + H+ <=> 1,2-Dihydroxy-6-methylcyclohexa-3,5-dienecarboxylate + NAD+ (R05428, EC 1.14.12.-). Catalysed by benzoate/toluate 1,2-dioxygenase subunit alpha: X969_13175; benzoate/toluate 1,2-dioxygenase subunit beta: X969_13170; benzoate/toluate 1,2-dioxygenase reductase component: X969_13165.
6) 1,2-Dihydroxy-6-methylcyclohexa-3,5-dienecarboxylate <=> 2,3-Dihydroxytoluene. 1,2-Dihydroxy-6-methylcyclohexa-3,5-dienecarboxylate + NAD+ <=> 2,3-Dihydroxytoluene + NADH + CO2 + H+ (R05314, EC 1.3.1.68). Catalysed by dihydroxycyclohexadiene carboxylate dehydrogenase: benD.
7) New starting compound: m-Methylbenzoate <=> 1,6-Dihydroxy-5-methylcyclohexa-2,4-dienecarboxylate. m-Methylbenzoate + NADH + Oxygen + H+ <=> 1,6-Dihydroxy-5-methylcyclohexa-2,4-dienecarboxylate + NAD+ (R05665, EC 1.14.12.-). Catalysed by benzoate/toluate 1,2-dioxygenase subunit alpha: X969_13175; benzoate/toluate 1,2-dioxygenase subunit beta: X969_13170; benzoate/toluate 1,2-dioxygenase reductase component: X969_13165.
8) 1,6-Dihydroxy-5-methylcyclohexa-2,4-dienecarboxylate <=> 2,3-Dihydroxytoluene. 1,6-Dihydroxy-5-methylcyclohexa-2,4-dienecarboxylate + NAD+ <=> 2,3-Dihydroxytoluene + CO2 + NADH + H+ (R05309, EC 1.3.1.-). Catalysed by dihydroxycyclohexadiene carboxylate dehydrogenase: benD.

Siroheme biosynthesis, glutamyl-tRNA => siroheme (module M00846, complete in this genome)
1) L-Glutamyl-tRNA(Glu) <=> (S)-4-Amino-5-oxopentanoate. Reaction R04109 (X969_02175), as in step 2 of module M00121.
2) (S)-4-Amino-5-oxopentanoate <=> 5-Aminolevulinate. Reaction R02272 (X969_22820), as in step 3 of module M00121.
3) 5-Aminolevulinate <=> Porphobilinogen. Reaction R00036 (X969_14365), as in step 4 of module M00121.
4) Porphobilinogen <=> Hydroxymethylbilane. Reaction R00084 (X969_27040), as in step 5 of module M00121.
5) Hydroxymethylbilane <=> Uroporphyrinogen III. Reaction R03165 (X969_27045), as in step 6 of module M00121.
6) Uroporphyrinogen III <=> Precorrin 2. 2 S-Adenosyl-L-methionine + Uroporphyrinogen III <=> 2 S-Adenosyl-L-homocysteine + Precorrin 2 (R03194, EC 2.1.1.107). Catalysed by uroporphyrin-III C-methyltransferase / precorrin-2 dehydrogenase / sirohydrochlorin ferrochelatase: X969_16240; uroporphyrin-III C-methyltransferase: X969_06320; uroporphyrin-III C-methyltransferase: X969_27050.
7) Precorrin 2 <=> Sirohydrochlorin. Precorrin 2 + NAD+ <=> Sirohydrochlorin + NADH + H+ (R03947, EC 1.3.1.76). Catalysed by uroporphyrin-III C-methyltransferase / precorrin-2 dehydrogenase / sirohydrochlorin ferrochelatase: X969_16240.
8) Sirohydrochlorin <=> Siroheme. Siroheme + 2 H+ <=> Fe2+ + Sirohydrochlorin (R02864, EC 4.99.1.4). Catalysed by uroporphyrin-III C-methyltransferase / precorrin-2 dehydrogenase / sirohydrochlorin ferrochelatase: X969_16240.

PreQ1 biosynthesis, GTP => 7-Aminomethyl-7-deazaguanine (module M00988, complete in this genome)
1) GTP <=> Formamidopyrimidine nucleoside triphosphate. GTP + H2O <=> Formamidopyrimidine nucleoside triphosphate (R00428, EC 3.5.4.16). Catalysed by GTP cyclohydrolase IA: X969_05265; GTP cyclohydrolase IB: X969_25765.
2) Formamidopyrimidine nucleoside triphosphate <=> 2,5-Diaminopyrimidine nucleoside triphosphate. Formamidopyrimidine nucleoside triphosphate + H2O <=> 2,5-Diaminopyrimidine nucleoside triphosphate + Formate (R05046, EC 3.5.4.16). Catalysed by GTP cyclohydrolase IA: X969_05265; GTP cyclohydrolase IB: X969_25765.
3) 2,5-Diaminopyrimidine nucleoside triphosphate <=> 2,5-Diamino-6-(5'-triphosphoryl-3',4'-trihydroxy-2'-oxopentyl)-amino-4-oxopyrimidine (R05048, EC 3.5.4.16). Catalysed by GTP cyclohydrolase IA: X969_05265; GTP cyclohydrolase IB: X969_25765.
4) 2,5-Diamino-6-(5'-triphosphoryl-3',4'-trihydroxy-2'-oxopentyl)-amino-4-oxopyrimidine <=> 7,8-Dihydroneopterin 3'-triphosphate. 7,8-Dihydroneopterin 3'-triphosphate + H2O <=> 2,5-Diamino-6-(5'-triphosphoryl-3',4'-trihydroxy-2'-oxopentyl)-amino-4-oxopyrimidine (R04639, EC 3.5.4.16). Catalysed by GTP cyclohydrolase IA: X969_05265; GTP cyclohydrolase IB: X969_25765.
5) 7,8-Dihydroneopterin 3'-triphosphate <=> 6-Carboxy-5,6,7,8-tetrahydropterin. 7,8-Dihydroneopterin 3'-triphosphate + H2O <=> 6-Carboxy-5,6,7,8-tetrahydropterin + Acetaldehyde + Triphosphate (R09959, EC 4.1.2.50). Catalysed by 6-pyruvoyltetrahydropterin/6-carboxytetrahydropterin synthase: X969_07575.
6) 6-Carboxy-5,6,7,8-tetrahydropterin <=> 7-Carboxy-7-carbaguanine. 6-Carboxy-5,6,7,8-tetrahydropterin <=> 7-Carboxy-7-carbaguanine + Ammonia (R10002, EC 4.3.99.3). Catalysed by 7-carboxy-7-deazaguanine synthase: X969_19520.
7) 7-Carboxy-7-carbaguanine <=> 7-Cyano-7-carbaguanine. 2 ATP + Ammonia + 7-Carboxy-7-carbaguanine <=> 2 AMP + 2 Diphosphate + 7-Cyano-7-carbaguanine (R09978, EC 6.3.4.20). Catalysed by 7-cyano-7-deazaguanine synthase: X969_19515.
